# Cardiolipin Biosynthesis CL(i-12:0/i-21:0/i-19:0/i-14:0) (SMP0054213, PW055121)

Organism: Homo sapiens
Category: Disease

## Summary
Cardiolipin (CL) is an important component of the inner mitochondrial membrane where it constitutes about 20% of the total lipid composition. It is essential for the optimal function of numerous enzymes that are involved in mitochondrial energy metabolism. (Wikipedia) Cardiolipin biosynthesis occurs mainly in the mitochondria, but there also exists an alternative synthesis route for CDP-diacylglycerol that takes place in the endoplasmic reticulum. This second route may supplement this pathway. All membrane-localized enzymes are coloured dark green in the image. First, dihydroxyacetone phosphate (or glycerone phosphate) from glycolysis is used by the cytosolic enzyme glycerol-3-phosphate dehydrogenase [NAD(+)] to synthesize sn-glycerol 3-phosphate. Second, the mitochondrial outer membrane enzyme glycerol-3-phosphate acyltransferase esterifies an acyl-group to the sn-1 position of sn-glycerol 3-phosphate to form 1-acyl-sn-glycerol 3-phosphate (lysophosphatidic acid or LPA). Third, the enzyme 1-acyl-sn-glycerol-3-phosphate acyltransferase converts LPA into phosphatidic acid (PA or 1,2-diacyl-sn-glycerol 3-phosphate) by esterifying an acyl-group to the sn-2 position of the glycerol backbone. PA is then transferred to the inner mitochondrial membrane to continue cardiolipin synthesis. Fourth, magnesium-dependent phosphatidate cytidylyltransferase catalyzes the conversion of PA into CDP-diacylglycerol. Fifth, CDP-diacylglycerol--glycerol-3-phosphate 3-phosphatidyltransferase synthesizes phosphatidylglycerophosphate (PGP). Sixth, phosphatidylglycerophosphatase and protein-tyrosine phosphatase dephosphorylates PGP to form phosphatidylglycerol (PG). Last, cardiolipin synthase catalyzes the synthesis of cardiolipin by transferring a phosphatidyl group from a second CDP-diacylglycerol to PG. It requires a divalent metal cation cofactor. Newly synthesized cardiolipins undergo remodeling, a process carried out by the enzyme tafazzin. A mutated tafazzin gene disrupts this post-synthetic remodeling and causes Barth syndrome (BTHS), an X-linked human disease (PMID: 16973164). BTHS patients seem to lack acyl specificity and consequently, many potential cardiolipin species can exist (PMID: 16226238).

## Steps
1. NADH + Dihydroxyacetone phosphate + Hydrogen Ion => NAD + Glycerol 3-phosphate; enzyme: Glycerol-3-phosphate dehydrogenase [NAD(+)], cytoplasmic (GPD1)
2. Isododecanoyl-CoA + Glycerol 3-phosphate => Coenzyme A + LPA(i-12:0/0:0); enzyme: Glycerol-3-phosphate acyltransferase 1, mitochondrial (GPAM)
3. LPA(i-12:0/0:0) + Isoheneicosanoyl-CoA => Coenzyme A + PA(i-12:0/i-21:0); enzyme: 1-acyl-sn-glycerol-3-phosphate acyltransferase epsilon (AGPAT5)
4. Cytidine triphosphate + PA(i-12:0/i-21:0) => CDP-DG(i-12:0/i-21:0) + Pyrophosphate; enzyme: Phosphatidate cytidylyltransferase 2 (CDS2); EC 2.7.7.41
5. CDP-DG(i-12:0/i-21:0) + Glycerol 3-phosphate => Cytidine monophosphate + PGP(i-12:0/i-21:0); enzyme: CDP-diacylglycerol--glycerol-3-phosphate 3-phosphatidyltransferase, mitochondrial (PGS1); EC 2.7.8.5
6. Water + PGP(i-12:0/i-21:0) => Phosphate + PG(i-12:0/i-21:0); enzyme: Phosphatidylglycerophosphatase and protein-tyrosine phosphatase 1 (PTPMT1)
7. CDP-DG(i-19:0/i-14:0) + PG(i-12:0/i-21:0) => Cytidine monophosphate + CL(i-12:0/i-21:0/i-19:0/i-14:0); enzyme: Cardiolipin synthase (CRLS1)

## Linked pathways
Glycolysis via Dihydroxyacetone phosphate

## Proteins
Phosphatidate cytidylyltransferase 2 (CDS2, O95674); Cardiolipin synthase (CRLS1, Q9UJA2); CDP-diacylglycerol--glycerol-3-phosphate 3-phosphatidyltransferase, mitochondrial (PGS1, Q32NB8); Glycerol-3-phosphate acyltransferase 1, mitochondrial (GPAM, Q9HCL2); Glycerol-3-phosphate dehydrogenase [NAD(+)], cytoplasmic (GPD1, P21695); Phosphatidylglycerophosphatase and protein-tyrosine phosphatase 1 (PTPMT1, Q8WUK0); 1-acyl-sn-glycerol-3-phosphate acyltransferase epsilon (AGPAT5, Q9NUQ2)

## Metabolites
CDP-DG(i-12:0/i-21:0); CDP-DG(i-19:0/i-14:0); CL(i-12:0/i-21:0/i-19:0/i-14:0); Coenzyme A; Cytidine monophosphate; Cytidine triphosphate; Dihydroxyacetone phosphate; Glycerol 3-phosphate; Hydrogen Ion; Isododecanoyl-CoA; Isoheneicosanoyl-CoA; LPA(i-12:0/0:0); NAD; NADH; PA(i-12:0/i-21:0); PG(i-12:0/i-21:0); PGP(i-12:0/i-21:0); Phosphate; Pyrophosphate; Water

## References
PMID 16678169, PMID 21173190, PMID 22409430, PMID 18238778, PMID 16460752, PMID 24549054, PMID 7772607, PMID 14702039, PMID 17974005